SRR9206021.asm1 (Gibbons-Lab/2021_microbiome_course_data): Pyruvate metabolism
Organism: an organism or community that the file does not name
19 reactions and 24 genes.
The model file names no subsystems; reactions are grouped by the subsystem or pathway that their identifiers have in BiGG, VMH, KEGG or MetaCyc, so a group may be only a fragment of its pathway.

- Acetate + ATP ⇌ Acetyl-adenylate + Diphosphate in the cytosol. AADb, encoded by k141_127_193.
- Acetyl-adenylate + CoA ⇌ Acetyl-CoA + AMP in the cytosol. AADa, encoded by k141_127_193.
- Acetaldehyde + CoA + NAD+ ⇌ Acetyl-CoA + H+ + NADH in the cytosol. Acetaldehyde dehydrogenase (acetylating) (EC 1.2.1.10), encoded by k141_101_133 or k141_127_206.
- Acetyl-CoA + Phosphate ⇌ Acetyl phosphate + CoA in the cytosol. Phosphotransacetylase (EC 2.3.1.8), encoded by k141_102_93 or k141_127_48.
- Acetate + ATP ⇌ Acetyl phosphate + ADP in the cytosol. Acetate kinase (EC 2.7.2.1, 2.7.2.15), encoded by k141_127_49 or k141_163_13.
- Acetate + Succinyl-CoA ⇌ Acetyl-CoA + Succinate in the cytosol. Succinyl-CoA:acetate CoA transferase (EC 2.8.3.18), encoded by k141_42_24.
- Hydroxy ethyl Thiamin diphosphate + Lipoamide ⇌ S-Acetyldihydrolipoamide + Thiamine diphosphate in the cytosol. 2-alpha-Hydroxyethylthiamine diphosphate lipoamide, encoded by k141_38_115.
- Acetate + ATP + CoA → Acetyl-CoA + AMP + Diphosphate in the cytosol. Acetyl-CoA synthetase (EC 6.2.1.1), encoded by k141_127_193.
- Acetol cytosol + H+ + NADPH → (S)-Propane-1,2-diol + NADP+ in the cytosol. Aldose reductase (acetol), encoded by k141_159_26.
- ATP [cytosol] + H2O [cytosol] + Sodium [cytosol] → ADP [cytosol] + H+ [cytosol] + Sodium [extracellular space] + Phosphate [cytosol]. Sodium transport out via ABC system (EC 3.6.3.15, 3.6.3.7), encoded by k141_162_336 or (k141_86_3 and k141_86_4).
- H+ + Oxaloacetate → CO2 + Pyruvate in the cytosol. Oxaloacetate decarboxylase (EC 1.1.1.38, 1.1.1.40, 4.1.1.3), encoded by k141_102_93 or k141_157_2.
- D-Lactate + NAD+ ⇌ H+ + NADH + Pyruvate in the cytosol. D-lactate dehydrogenase (EC 1.1.1.28), encoded by k141_101_187.
- CoA + Pyruvate → Acetyl-CoA + Formate in the cytosol. Pyruvate formate lyase (EC 2.3.1.54), encoded by k141_162_192 or k141_81_21 or (k141_81_20 and k141_81_21).
- CoA + Flavodoxin (oxidized) - obsolete + H+ + Pyruvate → Acetyl-CoA + CO2 + Flavodoxin (reduced) - obsolete in the cytosol. Pyruvate flavodoxin oxidoreductase (EC 1.2.7.-, 1.2.7.1), encoded by k141_126_5 or (k141_126_5 and k141_36_32).
- H+ [cytosol] + 2 Sodium [cytosol] + Oxaloacetate [cytosol] → CO2 [cytosol] + 2 Sodium [periplasm] + Pyruvate [cytosol]. Oxaloacetate decarboxylase sodium pump, encoded by k141_157_2.
- Acetaldehyde + H+ + NADH ⇌ Ethanol + NAD+ in the cytosol. Alcohol dehydrogenase  reverse rxn  acetaldehyde   ethanol (EC 1.1.1.1, 1.1.1.71), encoded by k141_121_5 or k141_125_179 or k141_127_206.
- Ethanol + NAD+ ⇌ Acetaldehyde + H+ + NADH in the cytosol. Alcohol dehydrogenase (ethanol) (EC 1.1.1.1, 1.1.1.71), encoded by k141_101_133 or k141_121_5 or k141_125_179 or k141_127_206.
- Reduced glutathione + H+ + Methylglyoxal → S-lactoyl-glutathione in the cytosol. MLG, encoded by k141_101_192.
- H2O + S-lactoyl-glutathione → Reduced glutathione + 2 H+ + D-Lactate in the cytosol. SLGH, encoded by k141_162_320.